A KEGG organism pathway
Organism: Wolbachia endosymbiont of Drosophila santomea (Prokaryotes > Bacteria > Alphaproteobacteria > Wolbachia)
Genes are placed on KEGG's reference pathway by orthology. The organism may not use every step.
Only part of this genome's gene assignments is listed here.

[Reactions]
* Propanoyl-CoA => (S)-Methylmalonyl-CoA. ATP + Propanoyl-CoA + HCO3- <=> ADP + Orthophosphate + (S)-Methylmalonyl-CoA (R01859, EC 6.4.1.3). Catalysed by propionyl-CoA carboxylase alpha subunit: pccA (wSan_03330); propionyl-CoA carboxylase beta subunit: pccB (wSan_08350).
* (Z)-But-2-ene-1,2,3-tricarboxylate <=> (2S,3R)-3-Hydroxybutane-1,2,3-tricarboxylate. (2S,3R)-3-Hydroxybutane-1,2,3-tricarboxylate <=> (Z)-But-2-ene-1,2,3-tricarboxylate + H2O (R04425, EC 4.2.1.99). Catalysed by aconitate hydratase A / 2-methylisocitrate dehydratase: acnA (wSan_00880).
* Enzyme N6-(dihydrolipoyl)lysine => Enzyme N6-(lipoyl)lysine. Enzyme N6-(dihydrolipoyl)lysine + NAD+ <=> Enzyme N6-(lipoyl)lysine + NADH + H+ (R07618, EC 1.8.1.4). Catalysed by dihydrolipoyl dehydrogenase: lpdA1 (wSan_02430), lpdA2 (wSan_04920).
* Malonyl-CoA => Acetyl-CoA. Malonyl-CoA <=> Acetyl-CoA + CO2 (R00233, EC 4.1.1.9). Catalysed by malonyl-CoA decarboxylase: wSan_03690.
* Succinate <=> Succinyl-CoA. ATP + Succinate + CoA <=> ADP + Orthophosphate + Succinyl-CoA (R00405, EC 6.2.1.5). Catalysed by succinyl-CoA synthetase alpha subunit: sucD (wSan_08810); succinyl-CoA synthetase beta subunit: sucC (wSan_08820).

This pathway is Propanoate metabolism - Wolbachia endosymbiont of Drosophila santomea.
KEGG pathway wer00640
Class: Metabolism > Carbohydrate metabolism
